One subsystem of SRR22360817_bin.20 (ParkinsonLab/Chicken_microbiome), a genome-scale metabolic model of an organism or community that the file does not name: 3 reactions and 1 gene.

1. NADPH:oxidized-thioredoxin oxidoreductase, EC 1.8.1.9, 1.6.4.5
   H+ + NADPH + trdox → NADP + trdrd  (cytosol)
   Genes: k141_94585_5944_6810

2. L-cysteine,glutathione:NADP+ oxidoreductase (disulfide-forming), EC 1.8.1.9, 1.6.4.5
   NADPH + S-Glutathionyl-L-cysteine → NADP + L-Cysteine + GSH  (cytosol)
   Genes: k141_94585_5944_6810

3. methaneselenol:NADP+ oxidoreductase, EC 1.8.1.9, 1.6.4.5
   2 H+ + 2 NADPH + Methylselenic acid → 2 H2O + 2 NADP + Methaneselenol  (cytosol)
   Genes: k141_94585_5944_6810

Subsystem: thioredoxin pathway